Pathway: Microbial metabolism in diverse environments - Arcanobacterium buesumense
KEGG pathway arca01120
Organism: Arcanobacterium buesumense (Prokaryotes > Bacteria > Actinomycetota > Arcanobacterium)
The steps and any description are KEGG's general ones. This genome's genes are matched to them by orthology.
Class: Pathway map

Pentose phosphate pathway, non-oxidative phase, fructose-6P => ribose-5P (module M00007, complete in this genome)
1) D-Fructose 6-phosphate + D-Glyceraldehyde 3-phosphate <=> D-Erythrose 4-phosphate + D-Xylulose 5-phosphate (R01067, EC 2.2.1.1). Catalysed by transketolase: HC352_04200.
2) D-Erythrose 4-phosphate + D-Fructose 6-phosphate <=> Sedoheptulose 7-phosphate + D-Glyceraldehyde 3-phosphate. Sedoheptulose 7-phosphate + D-Glyceraldehyde 3-phosphate <=> D-Erythrose 4-phosphate + D-Fructose 6-phosphate (R08575, EC 2.2.1.2). Catalysed by transaldolase: HC352_00240.
3) Sedoheptulose 7-phosphate + D-Glyceraldehyde 3-phosphate <=> D-Ribose 5-phosphate + D-Xylulose 5-phosphate (R01641, EC 2.2.1.1). Catalysed by transketolase: HC352_04200.
4) D-Xylulose 5-phosphate <=> D-Ribulose 5-phosphate. D-Ribulose 5-phosphate <=> D-Xylulose 5-phosphate (R01529, EC 5.1.3.1). Catalysed by ribulose-phosphate 3-epimerase: rpe (HC352_04090).
5) D-Ribulose 5-phosphate <=> D-Ribose 5-phosphate. D-Ribose 5-phosphate <=> D-Ribulose 5-phosphate (R01056, EC 5.3.1.6). Catalysed by ribose 5-phosphate isomerase B: HC352_02365.

Phosphate acetyltransferase-acetate kinase pathway, acetyl-CoA => acetate (module M00579, complete in this genome)
1) Acetyl-CoA <=> Acetyl phosphate. Acetyl-CoA + Orthophosphate <=> CoA + Acetyl phosphate (R00230, EC 2.3.1.8). Catalysed by phosphate acetyltransferase: pta (HC352_06810).
2) Acetyl phosphate <=> Acetate. ATP + Acetate <=> ADP + Acetyl phosphate (R00315, EC 2.7.2.1). Catalysed by acetate kinase: HC352_06815.

Reductive pentose phosphate cycle (Calvin cycle) (module M00165, partly present)
1) CO2 + D-Ribulose 1,5-bisphosphate <=> 3-Phospho-D-glycerate. Reaction R00024. No gene is listed for this step.
2) 3-Phospho-D-glycerate <=> 3-Phospho-D-glyceroyl phosphate. ATP + 3-Phospho-D-glycerate <=> ADP + 3-Phospho-D-glyceroyl phosphate (R01512, EC 2.7.2.3). Catalysed by phosphoglycerate kinase: HC352_04215.
3) 3-Phospho-D-glyceroyl phosphate <=> D-Glyceraldehyde 3-phosphate. D-Glyceraldehyde 3-phosphate + Orthophosphate + NAD+ <=> 3-Phospho-D-glyceroyl phosphate + NADH + H+ (R01061, EC 1.2.1.12). Catalysed by glyceraldehyde 3-phosphate dehydrogenase (phosphorylating): gap (HC352_04220).
4) D-Glyceraldehyde 3-phosphate <=> Glycerone phosphate (R01015, EC 5.3.1.1). Catalysed by triosephosphate isomerase (TIM): HC352_04210.
5) D-Glyceraldehyde 3-phosphate + Glycerone phosphate <=> D-Fructose 1,6-bisphosphate. D-Fructose 1,6-bisphosphate <=> Glycerone phosphate + D-Glyceraldehyde 3-phosphate (R01068, EC 4.1.2.13). Catalysed by fructose-bisphosphate aldolase, class II: fbaA (HC352_00945).
6) D-Fructose 1,6-bisphosphate <=> D-Fructose 6-phosphate. Reaction R00762. No gene is listed for this step.
7) D-Fructose 6-phosphate + D-Glyceraldehyde 3-phosphate <=> D-Erythrose 4-phosphate + D-Xylulose 5-phosphate. Reaction R01067 (HC352_04200), as in step 1 of module M00007.
8) D-Erythrose 4-phosphate + Glycerone phosphate <=> Sedoheptulose 1,7-bisphosphate. Sedoheptulose 1,7-bisphosphate <=> Glycerone phosphate + D-Erythrose 4-phosphate (R01829, EC 4.1.2.13). Catalysed by fructose-bisphosphate aldolase, class II: fbaA.
9) From the product of step 7: D-Erythrose 4-phosphate + D-Fructose 6-phosphate <=> Sedoheptulose 7-phosphate + D-Glyceraldehyde 3-phosphate. Reaction R08575 (HC352_00240), as in step 2 of module M00007.
10) From the product of step 8: Sedoheptulose 1,7-bisphosphate <=> Sedoheptulose 7-phosphate. Reaction R01845. No gene is listed for this step.
11) Sedoheptulose 7-phosphate + D-Glyceraldehyde 3-phosphate <=> D-Ribose 5-phosphate + D-Xylulose 5-phosphate. Reaction R01641 (HC352_04200), as in step 3 of module M00007.
12) D-Ribose 5-phosphate <=> D-Ribulose 5-phosphate. Reaction R01056 (HC352_02365), as in step 5 of module M00007.
13) From the product of step 11: D-Xylulose 5-phosphate <=> D-Ribulose 5-phosphate. Reaction R01529 (rpe), as in step 4 of module M00007.
14) D-Ribulose 5-phosphate <=> D-Ribulose 1,5-bisphosphate. Reaction R01523. No gene is listed for this step.

Reductive citrate cycle (Arnon-Buchanan cycle) (module M00173, partly present)
1) Acetyl-CoA <=> Pyruvate. Reaction R01196 or R10866. No gene is listed for this step.
2) Pyruvate <=> Phosphoenolpyruvate. ATP + Pyruvate + Orthophosphate <=> AMP + Phosphoenolpyruvate + Diphosphate (R00206, EC 2.7.9.1). Catalysed by pyruvate, orthophosphate dikinase: HC352_01175.
3) Phosphoenolpyruvate <=> Oxaloacetate. Reaction R00345. No gene is listed for this step.
4) Oxaloacetate <=> (S)-Malate. (S)-Malate + NAD+ <=> Oxaloacetate + NADH + H+ (R00342, EC 1.1.1.37). Catalysed by malate dehydrogenase: HC352_06625.
5) (S)-Malate <=> Fumarate. (S)-Malate <=> Fumarate + H2O (R01082, EC 4.2.1.2). Catalysed by fumarate hydratase, class II: HC352_06830.
6) Fumarate <=> Succinate. Quinone + Succinate <=> Hydroquinone + Fumarate (R02164, EC 1.3.5.1). Catalysed by succinate dehydrogenase flavoprotein subunit: HC352_06885; succinate dehydrogenase iron-sulfur subunit: HC352_06880; succinate dehydrogenase cytochrome b subunit: HC352_06890.
7) Succinate <=> Succinyl-CoA. ATP + Succinate + CoA <=> ADP + Orthophosphate + Succinyl-CoA (R00405, EC 6.2.1.5). Catalysed by succinyl-CoA synthetase alpha subunit: sucD (HC352_06670); succinyl-CoA synthetase beta subunit: sucC (HC352_06675).
8) Succinyl-CoA <=> 2-Oxoglutarate. Reaction R01197. No gene is listed for this step.
9) 2-Oxoglutarate <=> Isocitrate. Isocitrate + NADP+ <=> 2-Oxoglutarate + CO2 + NADPH + H+ (R00267, EC 1.1.1.42). Catalysed by isocitrate dehydrogenase: HC352_07480.
10) Isocitrate <=> cis-Aconitate. Isocitrate <=> cis-Aconitate + H2O (R01900, EC 4.2.1.3). Catalysed by aconitate hydratase A / 2-methylisocitrate dehydratase: acnA (HC352_03770).
11) cis-Aconitate <=> Citrate. Citrate <=> cis-Aconitate + H2O (R01325, EC 4.2.1.3). Catalysed by aconitate hydratase A / 2-methylisocitrate dehydratase: acnA.
12) Citrate <=> (3S)-Citryl-CoA. Reaction R01322. No gene is listed for this step.
13) (3S)-Citryl-CoA <=> Oxaloacetate + Acetyl-CoA. Reaction R00354. No gene is listed for this step.

Pentose phosphate pathway (Pentose phosphate cycle) (module M00004, partly present)
1) beta-D-Glucose 6-phosphate <=> D-Glucono-1,5-lactone 6-phosphate. Reaction R02736 or R10907. No gene is listed for this step.
2) D-Glucono-1,5-lactone 6-phosphate <=> 6-Phospho-D-gluconate. Reaction R02035. No gene is listed for this step.
3) 6-Phospho-D-gluconate <=> D-Ribulose 5-phosphate. Reaction R01528 or R10221. No gene is listed for this step.
4) D-Ribulose 5-phosphate <=> D-Xylulose 5-phosphate. Reaction R01529 (rpe), as in step 4 of module M00007.
5) From the product of step 3: D-Ribulose 5-phosphate <=> D-Ribose 5-phosphate. Reaction R01056 (HC352_02365), as in step 5 of module M00007.
6) D-Ribose 5-phosphate + D-Xylulose 5-phosphate <=> Sedoheptulose 7-phosphate + D-Glyceraldehyde 3-phosphate. Reaction R01641 (HC352_04200), as in step 3 of module M00007.
7) Sedoheptulose 7-phosphate + D-Glyceraldehyde 3-phosphate <=> D-Erythrose 4-phosphate + D-Fructose 6-phosphate. Reaction R08575 (HC352_00240), as in step 2 of module M00007.
8) D-Erythrose 4-phosphate + D-Xylulose 5-phosphate <=> D-Fructose 6-phosphate + D-Glyceraldehyde 3-phosphate. Reaction R01067 (HC352_04200), as in step 1 of module M00007.
9) D-Fructose 6-phosphate <=> alpha-D-Glucose 6-phosphate. alpha-D-Glucose 6-phosphate <=> D-Fructose 6-phosphate (R13199, EC 5.3.1.9). Catalysed by glucose-6-phosphate isomerase: pgi (HC352_06640).
10) alpha-D-Glucose 6-phosphate <=> beta-D-Glucose 6-phosphate (R02739, EC 5.3.1.9). Catalysed by glucose-6-phosphate isomerase: pgi.

Further reactions
Propanoyl-CoA <=> (S)-Methylmalonyl-CoA. ATP + Propanoyl-CoA + HCO3- <=> ADP + Orthophosphate + (S)-Methylmalonyl-CoA (R01859, EC 6.4.1.3). Catalysed by propionyl-CoA carboxylase beta subunit: HC352_06230.
Oxaloacetate + Acetyl-CoA <=> Citrate. Citrate + CoA <=> Acetyl-CoA + H2O + Oxaloacetate (R00351, EC 2.3.3.1). Catalysed by citrate synthase: HC352_07390.
Isocitrate <=> Oxalosuccinate. Isocitrate + NADP+ <=> Oxalosuccinate + NADPH + H+ (R01899, EC 1.1.1.42). Catalysed by isocitrate dehydrogenase: HC352_07480.
Oxalosuccinate <=> 2-Oxoglutarate. Oxalosuccinate <=> 2-Oxoglutarate + CO2 (R00268, EC 1.1.1.42). Catalysed by isocitrate dehydrogenase: HC352_07480.
2-Oxoglutarate <=> L-Glutamate. L-Glutamate + NADP+ + H2O <=> 2-Oxoglutarate + Ammonia + NADPH + H+ (R00248, EC 1.4.1.4). Catalysed by glutamate dehydrogenase (NADP+): gdhA (HC352_01005).
Glycine <=> L-Serine. 5,10-Methylenetetrahydrofolate + Glycine + H2O <=> Tetrahydrofolate + L-Serine (R00945, EC 2.1.2.1). Catalysed by glycine hydroxymethyltransferase: HC352_06585.
2-Phospho-D-glycerate <=> Phosphoenolpyruvate. 2-Phospho-D-glycerate <=> Phosphoenolpyruvate + H2O (R00658, EC 4.2.1.11). Catalysed by enolase 1/2/3: eno (HC352_07730).
trans-Cinnamate <=> cis-3-(3-Carboxyethenyl)-3,5-cyclohexadiene-1,2-diol. trans-Cinnamate + Oxygen + NADH + H+ <=> cis-3-(3-Carboxyethenyl)-3,5-cyclohexadiene-1,2-diol + NAD+ (R06783, EC 1.14.12.19). Catalysed by 3-phenylpropionate/trans-cinnamate dioxygenase ferredoxin component: HC352_04520.
Formate + Tetrahydrofolate <=> 10-Formyltetrahydrofolate. Tetrahydrofolate + Formate + ATP <=> ADP + Orthophosphate + 10-Formyltetrahydrofolate (R00943, EC 6.3.4.3). Catalysed by formate--tetrahydrofolate ligase: HC352_03765.
10-Formyltetrahydrofolate <=> 5,10-Methenyltetrahydrofolate. 5,10-Methenyltetrahydrofolate + H2O <=> 10-Formyltetrahydrofolate + H+ (R01655, EC 3.5.4.9). Catalysed by methylenetetrahydrofolate dehydrogenase (NADP+) / methenyltetrahydrofolate cyclohydrolase: HC352_06580.
5,10-Methenyltetrahydrofolate <=> 5,10-Methylenetetrahydrofolate. 5,10-Methylenetetrahydrofolate + NADP+ <=> 5,10-Methenyltetrahydrofolate + NADPH (R01220, EC 1.5.1.5). Catalysed by methylenetetrahydrofolate dehydrogenase (NADP+) / methenyltetrahydrofolate cyclohydrolase: HC352_06580.
(2R)-3-Sulfolactate <=> 3-Sulfopyruvate. (2R)-3-Sulfolactate + NAD+ <=> 3-Sulfopyruvate + NADH + H+ (R07136, EC 1.1.1.37). Catalysed by malate dehydrogenase: HC352_06625.
3-Sulfopyruvate <=> Sulfoacetaldehyde. 3-Sulfopyruvate <=> Sulfoacetaldehyde + CO2 (R05774, EC 4.1.1.79). Catalysed by sulfopyruvate decarboxylase subunit alpha: HC352_05110.
3-Oxopropanoate <=> Acetyl-CoA. 3-Oxopropanoate + CoA + NAD+ <=> Acetyl-CoA + CO2 + NADH + H+ (R00705, EC 1.2.1.18, 1.2.1.27). Catalysed by malonate-semialdehyde dehydrogenase (acetylating) / methylmalonate-semialdehyde dehydrogenase: HC352_00270.
3-Oxopropanoate <=> Acetyl-CoA. 3-Oxopropanoate + CoA + NADP+ <=> Acetyl-CoA + CO2 + NADPH + H+ (R00706, EC 1.2.1.18). Catalysed by malonate-semialdehyde dehydrogenase (acetylating) / methylmalonate-semialdehyde dehydrogenase: HC352_00270.
D-Fructose 6-phosphate <=> D-Fructose 1,6-bisphosphate. ATP + D-Fructose 6-phosphate <=> ADP + D-Fructose 1,6-bisphosphate (R00756, EC 2.7.1.11). Catalysed by 6-phosphofructokinase 1: HC352_06650.
(Z)-But-2-ene-1,2,3-tricarboxylate <=> (2S,3R)-3-Hydroxybutane-1,2,3-tricarboxylate. (2S,3R)-3-Hydroxybutane-1,2,3-tricarboxylate <=> (Z)-But-2-ene-1,2,3-tricarboxylate + H2O (R04425, EC 4.2.1.99). Catalysed by aconitate hydratase A / 2-methylisocitrate dehydratase: acnA.
Pyruvate <=> Phosphoenolpyruvate. ATP + Pyruvate <=> ADP + Phosphoenolpyruvate (R00200, EC 2.7.1.40). Catalysed by pyruvate kinase: pyk (HC352_04340).
Pyruvate <=> Acetyl-CoA. Pyruvate + CoA + NAD+ <=> Acetyl-CoA + CO2 + NADH + H+ (R00209, EC 1.2.1.104). Catalysed by pyruvate dehydrogenase E1 component: aceE (HC352_03425); dihydrolipoyl dehydrogenase: lpdA (HC352_03525); pyruvate dehydrogenase E2 component (dihydrolipoyllysine-residue acetyltransferase): sucB (HC352_03520).
Pyruvate <=> Acetyl-CoA. Acetyl-CoA + Formate <=> CoA + Pyruvate (R00212, EC 2.3.1.54). Catalysed by formate C-acetyltransferase: pflB (HC352_02220).
Oxaloacetate <=> Phosphoenolpyruvate. GTP + Oxaloacetate <=> GDP + Phosphoenolpyruvate + CO2 (R00431, EC 4.1.1.32). Catalysed by phosphoenolpyruvate carboxykinase (GTP): HC352_00995, HC352_02635.
Oxaloacetate <=> Phosphoenolpyruvate. ITP + Oxaloacetate <=> IDP + Phosphoenolpyruvate + CO2 (R00726, EC 4.1.1.32). Catalysed by phosphoenolpyruvate carboxykinase (GTP): HC352_00995, HC352_02635.
2-Oxoglutarate <=> Succinyl-CoA. 2-Oxoglutarate + CoA + NAD+ <=> Succinyl-CoA + CO2 + NADH + H+ (R08549, EC 1.2.1.105). Catalysed by dihydrolipoyl dehydrogenase: lpdA; multifunctional 2-oxoglutarate metabolism enzyme: HC352_01685.
L-Glutamate <=> L-Glutamyl-tRNA(Glu). tRNA(Glu) + L-Glutamate + ATP <=> L-Glutamyl-tRNA(Glu) + Diphosphate + AMP (R05578, EC 6.1.1.17). Catalysed by glutamyl-tRNA synthetase: HC352_00850, HC352_05380.
D-Fructose 6-phosphate <=> D-Fructose 1,6-bisphosphate. Diphosphate + D-Fructose 6-phosphate <=> Orthophosphate + D-Fructose 1,6-bisphosphate (R00764, EC 2.7.1.90). Catalysed by diphosphate-dependent phosphofructokinase: HC352_03580.
D-Ribose 5-phosphate <=> 5-Phospho-alpha-D-ribose 1-diphosphate. ATP + D-Ribose 5-phosphate <=> AMP + 5-Phospho-alpha-D-ribose 1-diphosphate (R01049, EC 2.7.6.1). Catalysed by ribose-phosphate pyrophosphokinase: HC352_07765.
L-Serine <=> O-Acetyl-L-serine. L-Serine + Acetyl-CoA <=> O-Acetyl-L-serine + CoA (R00586, EC 2.3.1.30). Catalysed by serine O-acetyltransferase: cysE (HC352_02370).
Hydrogen sulfide + O-Acetyl-L-serine <=> Acetate + L-Cysteine. O-Acetyl-L-serine + Hydrogen sulfide <=> L-Cysteine + Acetate (R00897, EC 2.5.1.47). Catalysed by cysteine synthase: cysK (HC352_02375).
L-Serine <=> 5,10-Methylenetetrahydromethanopterin. L-Serine + 5,6,7,8-Tetrahydromethanopterin <=> 5,10-Methylenetetrahydromethanopterin + Glycine + H2O (R09099, EC 2.1.2.1). Catalysed by glycine hydroxymethyltransferase: HC352_06585.
2-Phospho-D-glycerate <=> 3-Phospho-D-glycerate (R01518, EC 5.4.2.11). Catalysed by 2,3-bisphosphoglycerate-dependent phosphoglycerate mutase: HC352_08195.
alpha-D-Glucose 6-phosphate <=> beta-D-Fructose 6-phosphate (R02740, EC 5.3.1.9). Catalysed by glucose-6-phosphate isomerase: pgi.
L-Aspartate 4-semialdehyde <=> (2S,4S)-4-Hydroxy-2,3,4,5-tetrahydrodipicolinate. L-Aspartate 4-semialdehyde + Pyruvate <=> (2S,4S)-4-Hydroxy-2,3,4,5-tetrahydrodipicolinate + H2O (R10147, EC 4.3.3.7). Catalysed by 4-hydroxy-tetrahydrodipicolinate synthase: HC352_04670.
2-Oxohept-3-enedioate <=> 2,4-Dihydroxyhept-2-enedioate. 2-Oxohept-3-enedioate + H2O <=> 2,4-Dihydroxyhept-2-enedioate (R04132, EC 4.2.1.-). Catalysed by 2-oxo-hept-3-ene-1,7-dioate hydratase: HC352_07495.
Ammonia <=> L-Glutamine. ATP + L-Glutamate + Ammonia <=> ADP + Orthophosphate + L-Glutamine (R00253, EC 6.3.1.2). Catalysed by glutamine synthetase: HC352_03490, glnA (HC352_03505).
Dimethyl sulfide <=> Dimethyl sulfoxide. Dimethyl sulfide + Menaquinone + H2O <=> Dimethyl sulfoxide + Menaquinol (R09501, EC 1.8.5.3). Catalysed by anaerobic dimethyl sulfoxide reductase subunit A: HC352_06485; anaerobic dimethyl sulfoxide reductase subunit B: dmsB (HC352_06480).
Thiosulfate <=> Sulfite. Thiosulfate + Cyanide ion <=> Sulfite + Thiocyanate (R01931, EC 2.8.1.1). Catalysed by thiosulfate sulfurtransferase: HC352_07560.
D-Fructose 1-phosphate <=> Glycerone phosphate. D-Fructose 1-phosphate <=> Glycerone phosphate + D-Glyceraldehyde (R02568, EC 4.1.2.13). Catalysed by fructose-bisphosphate aldolase, class II: fbaA.
alpha-D-Glucose <=> beta-D-Glucose (R01602, EC 5.1.3.3). Catalysed by aldose 1-epimerase: HC352_04870.
beta-D-Glucose <=> beta-D-Glucose 6-phosphate. ATP + beta-D-Glucose <=> ADP + beta-D-Glucose 6-phosphate (R01600, EC 2.7.1.2). Catalysed by glucokinase: HC352_00305, HC352_01600.
beta-D-Glucose <=> beta-D-Glucose 6-phosphate. Polyphosphate + beta-D-Glucose <=> Polyphosphate + beta-D-Glucose 6-phosphate (R02187, EC 2.7.1.63). Catalysed by polyphosphate glucokinase: HC352_03475, HC352_06955.
alpha-D-Glucose <=> alpha-D-Glucose 6-phosphate. ATP + alpha-D-Glucose <=> ADP + alpha-D-Glucose 6-phosphate (R01786, EC 2.7.1.2). Catalysed by glucokinase: HC352_00305, HC352_01600.
alpha-D-Glucose <=> alpha-D-Glucose 6-phosphate. Polyphosphate + alpha-D-Glucose <=> Polyphosphate + alpha-D-Glucose 6-phosphate (R02189, EC 2.7.1.63). Catalysed by polyphosphate glucokinase: HC352_03475, HC352_06955.
D-Glucose 1-phosphate <=> alpha-D-Glucose 6-phosphate (R00959, EC 5.4.2.2). Catalysed by phosphoglucomutase: HC352_00650.
myo-Inositol <=> 2,4,6/3,5-Pentahydroxycyclohexanone. myo-Inositol + NAD+ <=> 2,4,6/3,5-Pentahydroxycyclohexanone + NADH + H+ (R01183, EC 1.1.1.18). Catalysed by myo-inositol 2-dehydrogenase / D-chiro-inositol 1-dehydrogenase: iolG (HC352_00235).
2,4,6/3,5-Pentahydroxycyclohexanone <=> 3D-3,5/4-Trihydroxycyclohexane-1,2-dione. 2,4,6/3,5-Pentahydroxycyclohexanone <=> 3D-3,5/4-Trihydroxycyclohexane-1,2-dione + H2O (R02782, EC 4.2.1.44). Catalysed by inosose dehydratase: HC352_00230.
3D-3,5/4-Trihydroxycyclohexane-1,2-dione <=> 5-Deoxy-D-glucuronate. 3D-3,5/4-Trihydroxycyclohexane-1,2-dione + H2O <=> 5-Deoxy-D-glucuronate (R08603, EC 3.7.1.22). Catalysed by 3D-(3,5/4)-trihydroxycyclohexane-1,2-dione acylhydrolase (decyclizing): iolD (HC352_00265).
5-Deoxy-D-glucuronate <=> 2-Deoxy-5-keto-D-gluconic acid (R08503, EC 5.3.1.30). Catalysed by 5-deoxy-glucuronate isomerase: iolB (HC352_00260).
2-Deoxy-5-keto-D-gluconic acid <=> 2-Deoxy-5-keto-D-gluconic acid 6-phosphate. 2-Deoxy-5-keto-D-gluconic acid + ATP <=> 2-Deoxy-5-keto-D-gluconic acid 6-phosphate + ADP (R05661, EC 2.7.1.92). Catalysed by 5-dehydro-2-deoxygluconokinase: iolC (HC352_00250).
L-Homoserine <=> O-Phospho-L-homoserine. ATP + L-Homoserine <=> ADP + O-Phospho-L-homoserine (R01771, EC 2.7.1.39). Catalysed by homoserine kinase: HC352_01720.
(S)-Lactate <=> Pyruvate. (S)-Lactate + NAD+ <=> Pyruvate + NADH + H+ (R00703, EC 1.1.1.27). Catalysed by L-lactate dehydrogenase: HC352_07490.
D-Allose 6-phosphate <=> D-Allulose 6-phosphate (R09030, EC 5.3.1.6). Catalysed by ribose 5-phosphate isomerase B: HC352_02365.
N-Succinyl-LL-2,6-diaminoheptanedioate <=> N-Succinyl-2-L-amino-6-oxoheptanedioate. N-Succinyl-LL-2,6-diaminoheptanedioate + 2-Oxoglutarate <=> N-Succinyl-2-L-amino-6-oxoheptanedioate + L-Glutamate (R04475, EC 2.6.1.17). Catalysed by acetylornithine/N-succinyldiaminopimelate aminotransferase: HC352_04650.
Phenylpropanoate <=> cis-3-(Carboxy-ethyl)-3,5-cyclo-hexadiene-1,2-diol. Phenylpropanoate + Oxygen + NADH + H+ <=> cis-3-(Carboxy-ethyl)-3,5-cyclo-hexadiene-1,2-diol + NAD+ (R06782, EC 1.14.12.19). Catalysed by 3-phenylpropionate/trans-cinnamate dioxygenase ferredoxin component: HC352_04520.
1D-chiro-Inositol <=> 1-Keto-D-chiro-inositol. 1D-chiro-Inositol + NAD+ <=> 1-Keto-D-chiro-inositol + NADH + H+ (R09951, EC 1.1.1.369). Catalysed by myo-inositol 2-dehydrogenase / D-chiro-inositol 1-dehydrogenase: iolG.
Methanesulfonic acid <=> Sulfite. Methanesulfonic acid + Reduced FMN + Oxygen <=> FMN + Sulfite + H2O + Formaldehyde (R10206, EC 1.14.14.34, 1.14.14.5). Catalysed by FMN reductase: HC352_03440.

Modules complete in this genome
Pentose phosphate pathway, non-oxidative phase, fructose-6P => ribose-5P (M00007)
Phosphate acetyltransferase-acetate kinase pathway, acetyl-CoA => acetate (M00579)
